Sphingolipid metabolism in Arabidopsis thaliana
Subsystem of Arabidopsis (sysbiolux/ISB705MetabolicNetworkModeling), a genome-scale metabolic model of Arabidopsis thaliana. It holds 9 reactions and 78 genes.
The model file names no subsystems; reactions are grouped by the subsystem or pathway that their identifiers have in BiGG, VMH, KEGG or MetaCyc, so a group may be only a fragment of its pathway.

reaction | equation | compartment | EC | gene rule | PMID
R01281_c: serine C-palmitoyltransferase, putative | L-Serine_x + Palmitoyl-CoA => 3-Dehydrosphinganine + CO2 + CoA_x | several | - | SPT1 or AT3G48790 or LCB2 | -
R02978_c: Sphinganine:NADP+ 3-oxidoreductase | 3-Dehydrosphinganine + H+_x + NADPH => NADP+ + Sphinganine | several | - | - | -
R01495_c: putative ceramide kinase | ADP_p + Ceramide 1-phosphate => ATP_x + N-Acylsphingosine | several | - | - | -
R02464_c: pyridoxal-dependent decarboxylase family protein | Sphinganine 1-phosphate => Ethanolamine phosphate + Hexadecanal | several | - | DPL1 | -
R06516_c: pyridoxal-dependent decarboxylase family protein | Sphingosine 1-phosphate => Ethanolamine phosphate + Hexadecanal | several | - | DPL1 | -
R06519_c: fatty acid desaturase family protein | Dihydroceramide + Oxygen_x + Reduced acceptor => Acceptor + 2 H2O_x + N-Acylsphingosine | several | - | CYP78A8 or CYP86A4 or CYP77B1 or CYP71A18 or CYP71B28 or CYP71B29 or CYP78A5 or CYP71A12 or CYP71A13 or LYC or CYP90D1 or CYP71B16 or CYP71B17 or CYP71B19 or CYP71B21 or CYP71B22 or CYP71B23 or CYP71B3 or CYP71B24 or CYP71B25 or CYP71B4 or CYP71B26 or CYP71B34 or CYP71B35 or CYP71B36 or PAD3 or BR6OX2 or CYP71B38 or BT2 or CYP76G1 or CYP71B5 or CYP71B30P or CYP71B31 or CYP94D2 or DES-1-LIKE or CYP71A19 or CYP71A20 or CYP705A2 or CYP705A3 or CYP82C4 or FAH1 or ROT3 or CYP81H1 or CYP81D5 or CYP81D4 or CYP81D3 or CYP81D2 or CYP81D8 or CYP81F3 or CYP81F4 or CYP91A2 or CYP84A4 or CYP77A9 or CYP77A4 or CPD or CYP78A7 or CYP86B1 or CYP71A15 or CYP71A14 or CYP71B11 or CYP71B12 or CYP71B13 or CYP71B14 or CYP81D1 or BR6OX1 or CYP71A16 or CYP96A4 or LUT2 or CYP81F2 or CYP71B10 or CYP86A1 | -
R03355_c: glycosyl hydrolase family 35 protein | H2O_x + beta-D-Galactosyl-1,4-beta-D-glucosylceramide => Glucosylceramide + beta-D-Galactose | several | - | BGAL2 or AT3G54440 | -
R04019_c: alpha-galactosidase, putative / melibiase, putative / alpha-D-galactoside galactohydrolase, putative | Digalactosylceramide + H2O_x => Galactose + Galactosylceramide | several | - | AT3G56310 | -
R06518_c: alkaline phytoceramidase family / aPHC family | Dihydroceramide + H2O_x => Fatty acid + Sphinganine | several | - | - | -